Biosynthesis of ansamycins in Candidatus Kinetoplastibacterium galatii TCC219
Subsystem of Path2Models BMID000000142499, a genome-scale metabolic model of Candidatus Kinetoplastibacterium galatii TCC219. It holds 1 reaction and 1 gene.
The model assigns no subsystems; reactions are grouped by the KEGG pathway of their KEGG reaction, so a group may be only a fragment of its pathway. Arrows are two-way because the pipeline did not curate directions.

1. sedoheptulose-7-phosphate:D-glyceraldehyde-3-phosphate glycolaldehydetransferase, EC 2.2.1.-, 2.2.1.1
   sedoheptulose 7-phosphate(2-) + 1-deoxy-1-imino-D-erythrose 4-phosphate <=> 3-amino-3-deoxy-D-fructose 6-phosphate + D-ribose 5-phosphate  (intracellular)
   Genes: ST1E_0390
   KEGG R06590